A KEGG organism pathway
Organism: Paracoccus sp. AK26 (Prokaryotes > Bacteria > Alphaproteobacteria > Paracoccus)
Projected from a reference pathway through KEGG orthologs, so not all of it need apply to this organism.

Reaction sequence 1 (genes listed for only part of it)
Step 1: 5-(2-Hydroxyethyl)-4-methylthiazole => 4-Methyl-5-(2-phosphooxyethyl)thiazole. Reaction R04448. No gene is listed for this step.
Step 2: New starting compound: 4-Amino-5-hydroxymethyl-2-methylpyrimidine => 4-Amino-2-methyl-5-(phosphooxymethyl)pyrimidine. ATP + 4-Amino-5-hydroxymethyl-2-methylpyrimidine <=> ADP + 4-Amino-2-methyl-5-(phosphooxymethyl)pyrimidine (R03471, EC 2.7.1.49). Catalysed by hydroxymethylpyrimidine/phosphomethylpyrimidine kinase: thiD (FIU66_14050).
Step 3: 4-Amino-2-methyl-5-(phosphooxymethyl)pyrimidine => 4-Amino-5-hydroxymethyl-2-methylpyrimidine diphosphate. ATP + 4-Amino-2-methyl-5-(phosphooxymethyl)pyrimidine <=> ADP + 4-Amino-5-hydroxymethyl-2-methylpyrimidine diphosphate (R04509, EC 2.7.4.7). Catalysed by hydroxymethylpyrimidine/phosphomethylpyrimidine kinase: thiD.
Step 4: 4-Amino-5-hydroxymethyl-2-methylpyrimidine diphosphate + 4-Methyl-5-(2-phosphooxyethyl)thiazole => Thiamin monophosphate. 4-Amino-5-hydroxymethyl-2-methylpyrimidine diphosphate + 4-Methyl-5-(2-phosphooxyethyl)thiazole <=> Diphosphate + Thiamin monophosphate (R03223, EC 2.5.1.3). Catalysed by thiamine-phosphate pyrophosphorylase: FIU66_14070, FIU66_05555.

Further reactions
  1-Deoxy-D-xylulose 5-phosphate + Iminoglycine + Thiocarboxy-[sulfur-carrier protein] => 2-[(2R,5Z)-2-Carboxy-4-methylthiazol-5(2H)-ylidene]ethyl phosphate. 1-Deoxy-D-xylulose 5-phosphate + Iminoglycine + Thiocarboxy-[sulfur-carrier protein] <=> 2-[(2R,5Z)-2-Carboxy-4-methylthiazol-5(2H)-ylidene]ethyl phosphate + Sulfur-carrier protein + 2 H2O (R10247, EC 2.8.1.10). Catalysed by thiazole synthase: FIU66_14065.
  4-Amino-5-hydroxymethyl-2-methylpyrimidine diphosphate + 2-(2-Carboxy-4-methylthiazol-5-yl)ethyl phosphate => Thiamin monophosphate. 4-Amino-5-hydroxymethyl-2-methylpyrimidine diphosphate + 2-(2-Carboxy-4-methylthiazol-5-yl)ethyl phosphate <=> Thiamin monophosphate + Diphosphate + CO2 (R10712, EC 2.5.1.3). Catalysed by thiamine-phosphate pyrophosphorylase: FIU66_14070, FIU66_05555.
  Glycine => Iminoglycine. Glycine + Oxygen <=> Iminoglycine + Hydrogen peroxide (R07463, EC 1.4.3.19). Catalysed by glycine oxidase: FIU66_14055.
  Thiamine => Thiamin diphosphate. ATP + Thiamine <=> AMP + Thiamin diphosphate (R00619, EC 2.7.6.2). Catalysed by thiamine pyrophosphokinase: FIU66_07905.
  Thiamin diphosphate => Thiamin triphosphate. Thiamin diphosphate + ADP <=> Thiamin triphosphate + AMP (R11319, EC 2.7.4.3). Catalysed by adenylate kinase: FIU66_10850.
  Thiamine => 4-Amino-5-hydroxymethyl-2-methylpyrimidine + 5-(2-Hydroxyethyl)-4-methylthiazole. Thiamine + H2O <=> 4-Amino-5-hydroxymethyl-2-methylpyrimidine + 5-(2-Hydroxyethyl)-4-methylthiazole + H+ (R02133, EC 3.5.99.2). Catalysed by thiaminase (transcriptional activator TenA): FIU66_14085.
  4-Amino-5-aminomethyl-2-methylpyrimidine => 4-Amino-5-hydroxymethyl-2-methylpyrimidine. 4-Amino-5-aminomethyl-2-methylpyrimidine + H2O <=> 4-Amino-5-hydroxymethyl-2-methylpyrimidine + Ammonia (R09993, EC 3.5.99.2). Catalysed by thiaminase (transcriptional activator TenA): FIU66_14085.
  D-Glyceraldehyde 3-phosphate + Pyruvate => 1-Deoxy-D-xylulose 5-phosphate. Pyruvate + D-Glyceraldehyde 3-phosphate <=> 1-Deoxy-D-xylulose 5-phosphate + CO2 (R05636, EC 2.2.1.7). Catalysed by 1-deoxy-D-xylulose-5-phosphate synthase: FIU66_01445.
  [Enzyme]-cysteine + L-Cysteine => [Enzyme]-S-sulfanylcysteine. [Enzyme]-cysteine + L-Cysteine <=> [Enzyme]-S-sulfanylcysteine + L-Alanine (R07460, EC 2.8.1.7). Catalysed by cysteine desulfurase: FIU66_08065.

This pathway is Thiamine metabolism - Paracoccus sp. AK26.
KEGG pathway paak00730
Class: Metabolism > Metabolism of cofactors and vitamins
